One subsystem of Phenylobacterium-zucineum (paromita98/RECONSTRUCTION-OF-GENOME-SCALE-METABOLIC-MODEL), a genome-scale metabolic model of Phenylobacterium zucineum: 3 reactions and 1 gene.

1. N,N-dimethylaniline,NADPH:oxygen oxidoreductase(N-oxide-forming), EC 1.14.13.8, 1.13.12.11
   H+ + O2 + NADPH + N,N-Dimethylaniline <=> H2O + NADP + N,N-Dimethylaniline N-oxide  (cytosol)
   Genes: NC_011144_1_835441_834233
   KEGG R03344; MetaNetX MNXR108107

2. N,N,N-trimethylamine,NADPH:oxygen oxidoreductase (N-oxide-forming), EC 1.14.13.8, 1.13.12.11
   O2 + NADH + (CH3)3N => H2O + NAD + (CH3)3NO  (cytosol)
   Genes: NC_011144_1_835441_834233

3. tamoxifen,NADPH:oxygen oxidoreductase (N-oxide-forming), EC 1.14.13.8, 1.13.12.11
   O2 + NADPH + Tamoxifen <=> H2O + NADP + Tamoxifen N-oxide  (cytosol)
   Genes: NC_011144_1_835441_834233
   KEGG R08266; MetaNetX MNXR111821

Subsystem: nicotine degradation IV